Pentose phosphate pathway in Acholeplasma oculi
Subsystem of KBase model GCF_000953195.1, a genome-scale metabolic model of Acholeplasma oculi. It holds 12 reactions and 12 genes.
The model file names no subsystems; reactions are grouped by the subsystem or pathway that their identifiers have in BiGG, VMH, KEGG or MetaCyc, so a group may be only a fragment of its pathway.

reaction | equation | compartment | EC | gene rule | PMID
rxn01123_c0: ATP:2-dehydro-3-deoxy-D-gluconate 6-phosphotransferase | ATP + 2-keto-3-deoxygluconate <-> ADP + H+ + 2-Keto-3-deoxy-6-phosphogluconate | cytosol | 2.7.1.178, 2.7.1.45 | VV22_RS05725 and VV22_RS05720 | -
rxn03884_c0: 2-dehydro-3-deoxy-D-gluconate-6-phosphate D-glyceraldehyde-3-phosphate-lyase | 2-Keto-3-deoxy-6-phosphogluconate <-> Pyruvate + Glyceraldehyde3-phosphate | cytosol | 4.1.2.-, 4.1.2.14 | VV22_RS05730 | -
rxn00784_c0: 2-deoxy-D-ribose-5-phosphate acetaldehyde-lyase (D-glyceraldehyde-3-phosphate-forming) | deoxyribose-5-phosphate <-> Acetaldehyde + Glyceraldehyde3-phosphate | cytosol | 4.1.2.4 | VV22_RS03815 | -
rxn01200_c0: Sedoheptulose-7-phosphate:D-glyceraldehyde-3-phosphate glycolaldehyde transferase | Glyceraldehyde3-phosphate + Sedoheptulose7-phosphate <-> ribose-5-phosphate + D-Xylulose5-phosphate | cytosol | 2.2.1.1 | VV22_RS06935 | -
rxn00777_c0: D-ribose-5-phosphate aldose-ketose-isomerase | ribose-5-phosphate <-> D-Ribulose5-phosphate | cytosol | 5.3.1.6 | VV22_RS06275 | -
rxn01116_c0: D-Ribulose-5-phosphate 3-epimerase | D-Ribulose5-phosphate <-> D-Xylulose5-phosphate | cytosol | 5.1.3.1 | VV22_RS06005 | -
rxn00770_c0: ATP:D-ribose-5-phosphate diphosphotransferase | ATP + ribose-5-phosphate <-> AMP + H+ + PRPP | cytosol | 2.7.6.1 | VV22_RS07185 | -
rxn00778_c0: D-Ribose 1,5-phosphomutase | Ribose 1-phosphate <-> ribose-5-phosphate | cytosol | 5.4.2.2, 5.4.2.7 | VV22_RS03730 | -
rxn01986_c0: 2-Deoxy-D-ribose 1-phosphate 1,5-phosphomutase | deoxyribose-1-phosphate <-> deoxyribose-5-phosphate | cytosol | 5.4.2.7 | VV22_RS03730 | -
rxn01975_c0: beta-D-Glucose-6-phosphate:NADP+ 1-oxoreductase | NADP + beta-D-Glucose 6-phosphate <-> NADPH + H+ + 6-phospho-D-glucono-1-5-lactone | cytosol | 1.1.1.49 | VV22_RS02560 | -
rxn01476_c0: 6-Phospho-D-glucono-1,5-lactone lactonohydrolase | H2O + 6-phospho-D-glucono-1-5-lactone -> H+ + 6-Phospho-D-gluconate | cytosol | 3.1.1.31 | VV22_RS06080 | -
rxn01115_c0: 6-Phospho-D-gluconate:NADP+ 2-oxidoreductase (decarboxylating) | NADP + 6-Phospho-D-gluconate -> NADPH + CO2 + D-Ribulose5-phosphate | cytosol | 1.1.1.351, 1.1.1.44 | VV22_RS02555 | -

Genes: VV22_RS05730, VV22_RS06275, VV22_RS05725, VV22_RS05720, VV22_RS06005, VV22_RS06080, VV22_RS03730, VV22_RS03815, VV22_RS07185, VV22_RS02555, VV22_RS06935, VV22_RS02560